Lactobacillus odoratitofui DSM 19909 = JCM 15043 (Tjmoutinho/Lactobacillus): Glutathione metabolism
Organism: Secundilactobacillus odoratitofui DSM 19909 = JCM 15043
5 reactions and 8 genes.
The model file names no subsystems; reactions are grouped by the subsystem or pathway that their identifiers have in BiGG, VMH, KEGG or MetaCyc, so a group may be only a fragment of its pathway.

reaction | equation | compartment | EC | gene rule | PMID
rxn00650_c: L-cysteinylglycine dipeptidase | H2O + Cys-Gly <=> Glycine + L-Cysteine | cytosol | 3.4.11.1, 3.4.11.2, 3.4.11.23 | (1423776_._4_._peg_._1788 or 1423776_._4_._peg_._854) or (1423776_._4_._peg_._1430 or 1423776_._4_._peg_._969) | -
rxn00646_c: L-Glutamate:L-cysteine gamma-ligase (ADP-forming) | ATP + L-Glutamate + L-Cysteine => ADP + Phosphate + H+ + gamma-Glutamylcysteine | cytosol | 6.3.2.2 | 1423776_._4_._peg_._1399 or 1423776_._4_._peg_._2083 | -
rxn00350_c: glutathione gamma-glutamylaminopeptidase | L-Glutamate + Cys-Gly => H2O + GSH | cytosol | 2.3.2.2, 3.4.19.13 | - | -
rxn00205_c: Glutathione:hydrogen-peroxide oxidoreductase | H2O2 + 2 GSH => 2 H2O + Oxidized glutathione | cytosol | 1.11.1.9 | 1423776_._4_._peg_._842 or 1423776_._4_._peg_._842 | -
rxn06060_c: Thiosulfate:thiol sulfurtransferase | 2 GSH + H2S2O3 <=> H+ + Sulfite + Oxidized glutathione + H2S | cytosol | 2.8.1.3 | 1423776_._4_._peg_._1286 | -

Genes: 1423776_._4_._peg_._1399, 1423776_._4_._peg_._2083, 1423776_._4_._peg_._1788, 1423776_._4_._peg_._854, 1423776_._4_._peg_._1430, 1423776_._4_._peg_._969, 1423776_._4_._peg_._842, 1423776_._4_._peg_._1286